AGORA2 Sutterella wadsworthensis 2 1 59BFAA: Sulfur metabolism
Organism: Sutterella wadsworthensis 2 1 59BFAA
6 reactions and 15 genes.

reaction | equation | compartment | EC | gene rule | PMID
ACOASL: S-Alkyl-L-cysteine S-oxide alkyl-sulfenate-lyase | S-Alkyl-L-cysteine S-oxide ⇌ 2-aminoacrylic acid + Alkyl sulfenate | cytosol | - | WP_038007027.1 or HMPREF9465_RS06205 | -
H2O2OR: thiol-containing-reductant:hydroperoxide oxidoreductase | 2 Aryl thiol + Hydroperoxide ⇌ H2O + alcohol + Oxidized thiol-containing reductant (R-S-S-R) | cytosol | - | WP_005433961.1 or WP_005435492.1 | -
MESAAOR: 2-mercaptoethanesulfonate,acetoacetate:NADP+ oxidoreductase | Acetoacetate + Coenzyme M + NADP+ ⇌ CO2 + NADPH + 2-(2-Oxopropylthio)ethanesulfonate | cytosol | - | WP_005437340.1 | -
MPTGPH: S-Methyl-3-phospho-1-thio-D-glycerate phosphohydrolase | H2O + S-Methyl-3-phospho-1-thio-D-glycerate ⇌ H+ + S-Methyl-1-thio-D-glycerate + phosphate | cytosol | - | HMPREF9465_RS04135 | -
TGAAGST: 3-Phosphoadenylylsulfate:triglucosyl-1-O-alkyl-2-O-acylglycerol 6-sulfotransferase | alpha-D-Glucosyl-1,6-alpha-D-glucosyl-1,6-alpha-D-glucosyl-1,3-1-O- alkyl-2-O-acylglycerol + Phosphoadenosine phosphosulfate ⇌ 6-Sulfo-alpha-D-glucosyl-1,6-alpha-D-glucosyl-1,6-alpha-D-glucosyl- 1,3-1-O-alkyl-2-O-acylglycerol + H+ + adenosine 3,5-bismonophosphate(4-) | cytosol | - | WP_005436897.1 or WP_005435397.1 or WP_005435407.1 or WP_005435382.1 or WP_005436800.1 or WP_005435387.1 or WP_038006280.1 | -
TRDRr: Thioredoxin reductase (EC 1.8.1.9) | H+ + NADPH + Oxidized thioredoxin ⇌ NADP+ + Reduced thioredoxin | cytosol | 1.8.1.9 | HMPREF9465_RS02515 or HMPREF9465_RS11940 | -

Genes: WP_038007027.1, HMPREF9465_RS06205, WP_005433961.1, WP_005435492.1, WP_005437340.1, HMPREF9465_RS04135, WP_005436897.1, WP_005435397.1, WP_005435407.1, WP_005435382.1, WP_005436800.1, WP_005435387.1, WP_038006280.1, HMPREF9465_RS02515, HMPREF9465_RS11940